A KEGG organism pathway
Organism: Candidatus Nanosynbacter sp. HMT-352 (Prokaryotes > Bacteria > Bacteria incertae sedis > Nanosynbacter)
The steps and any description are KEGG's general ones. This genome's genes are matched to them by orthology.
Only part of this genome's gene assignments is listed here.

Reactions
- UDP-alpha-D-galactose <=> UDP-glucose. UDP-glucose <=> UDP-alpha-D-galactose (R00291, EC 5.1.3.2). Catalysed by UDP-glucose 4-epimerase: galE (LR957_03120).

Name of this pathway: Galactose metabolism - Candidatus Nanosynbacter sp. HMT-352
KEGG pathway nanh00052
Class: Metabolism > Carbohydrate metabolism
